mycolate biosynthesis in Blautia producta
Subsystem of YL58 (AGStecher/OMM12-Resource), a genome-scale metabolic model of Blautia producta. It holds 66 reactions and 11 genes.

- ATP + H2CO3 + Propionyl-CoA => Phosphate + H+ + ADP + D-methylmalonyl-CoA in the cytosol. Propanoyl-CoA:carbon-dioxide ligase (ADP-forming) (EC 6.4.1.3), encoded by QQQ92897_1.
- H+ + NADH + (2E)-Dodecenoyl-[acp] => NAD + Dodecanoyl-ACP in the cytosol. Dodecanoyl-[acyl-carrier protein]:malonyl-CoA C-acyltransferase(decarboxylating, oxoacyl- and enoyl-reducing) (EC 1.3.1.9), encoded by QQQ91726_1 or QQQ93927_1.
- H+ + Dodecanoyl-ACP + Malonyl-acyl-carrierprotein- => CO2 + 3-oxotetradecanoyl-acp + ACP in the cytosol. dodecanoyl-[acyl-carrier-protein]:malonyl-[acyl-carrier-protein] C-acyltransferase (decarboxylating) (EC 2.3.1.179, 2.3.1.41), encoded by QQQ91726_1 or QQQ92462_1 or QQQ93855_1 or QQQ93861_1 or QQQ93883_1 or QQQ93919_1.
- NADP + HMA <=> H+ + NADPH + 3-oxotetradecanoyl-acp in the cytosol. (3R)-3-Hydroxytetradecanoyl-[acyl-carrier-protein]:NADP+ oxidoreductase (EC 2.3.1.86), encoded by QQQ91726_1 or QQQ92461_1.
- Acetyl-CoA + ACP <=> CoA + Acetyl-ACP in the cytosol. acetyl-CoA:[acyl-carrier-protein] S-acetyltransferase (EC 2.3.1.180), encoded by QQQ91726_1 or QQQ93855_1 or QQQ93861_1 or QQQ93883_1 or QQQ93919_1.
- H+ + Malonyl-acyl-carrierprotein- + Acetyl-ACP => CO2 + Acetoacetyl-ACP + ACP in the cytosol. Acyl-[acyl-carrier-protein]:malonyl-[acyl-carrier-protein] C-acyltransferase (decarboxylating) (EC 2.3.1.179, 2.3.1.41), encoded by QQQ91726_1 or QQQ92462_1 or QQQ93855_1 or QQQ93861_1 or QQQ93883_1 or QQQ93919_1.
- NADP + (R)-3-Hydroxybutanoyl-[acyl-carrier protein] <=> H+ + NADPH + Acetoacetyl-ACP in the cytosol. (3R)-3-Hydroxybutanoyl-[acyl-carrier protein]:NADP+ oxidoreductase (EC 2.3.1.86), encoded by QQQ91726_1 or QQQ92461_1.
- Malonyl-CoA + ACP => CoA + Malonyl-acyl-carrierprotein- in the cytosol. Malonyl-CoA:[acyl-carrier-protein] S-malonyltransferase (EC 2.3.1.39), encoded by QQQ91726_1 or QQQ92460_1.
- H+ + Octanoyl-ACP + Malonyl-acyl-carrierprotein- => CO2 + 3-oxodecanoyl-acp + ACP in the cytosol. Octanoyl-[acyl-carrier protein]:malonyl-[acyl-carrier-protein] C-acyltransferase (decarboxylating) (EC 2.3.1.179, 2.3.1.41), encoded by QQQ91726_1 or QQQ92462_1 or QQQ93855_1 or QQQ93861_1 or QQQ93883_1 or QQQ93919_1.
- H+ + NADPH + 3-oxodecanoyl-acp => NADP + (R)-3-Hydroxydecanoyl-[acyl-carrier protein] in the cytosol. (3R)-3-Hydroxydecanoyl-[acyl-carrier-protein]:NADP+ oxidoreductase (EC 2.3.1.86), encoded by QQQ91726_1 or QQQ92461_1.
- (R)-3-Hydroxydecanoyl-[acyl-carrier protein] <=> H2O + (2E)-Decenoyl-[acp] in the cytosol. (3R)-3-Hydroxybutanoyl-[acyl-carrier-protein] hydro-lyase (EC 2.3.1.86), encoded by QQQ91726_1.
- H+ + NADH + (2E)-Decenoyl-[acp] => NAD + Decanoyl-ACP in the cytosol. Decanoyl-[acyl-carrier protein]:malonyl-CoA C-acyltransferase(decarboxylating, oxoacyl- and enoyl-reducing) (EC 1.3.1.9), encoded by QQQ91726_1 or QQQ93927_1.
- H+ + Decanoyl-ACP + Malonyl-acyl-carrierprotein- => CO2 + 3-oxododecanoyl-acp + ACP in the cytosol. Decanoyl-[acyl-carrier protein]:malonyl-[acyl-carrier-protein] C-acyltransferase (decarboxylating) (EC 2.3.1.179, 2.3.1.41), encoded by QQQ91726_1 or QQQ92462_1 or QQQ93855_1 or QQQ93861_1 or QQQ93883_1 or QQQ93919_1.
- NADP + D-3-Hydroxydodecanoyl-[acp] <=> H+ + NADPH + 3-oxododecanoyl-acp in the cytosol. (3R)-3-Hydroxydodecanoyl-[acyl-carrier-protein]:NADP+ oxidoreductase (EC 2.3.1.86), encoded by QQQ91726_1 or QQQ92461_1.
- H+ + Myristoyl-ACP + Malonyl-acyl-carrierprotein- => CO2 + 3-oxohexadecanoyl-acp + ACP in the cytosol. Tetradecanoyl-[acyl-carrier protein]:malonyl-[acyl-carrier-protein] C-acyltransferase (decarboxylating) (EC 2.3.1.179, 2.3.1.41), encoded by QQQ91726_1 or QQQ92462_1 or QQQ93855_1 or QQQ93861_1 or QQQ93883_1 or QQQ93919_1.
- NADP + R-3-hydroxypalmitoyl-acyl-carrierprotein- <=> H+ + NADPH + 3-oxohexadecanoyl-acp in the cytosol. (3R)-3-Hydroxypalmitoyl-[acyl-carrier-protein]:NADP+ oxidoreductase (EC 2.3.1.86), encoded by QQQ91726_1 or QQQ92461_1.
- H+ + Butyryl-ACP + Malonyl-acyl-carrierprotein- => CO2 + 3-Oxohexanoyl-[acp] + ACP in the cytosol. butyryl-[acyl-carrier protein]:malonyl-[acyl-carrier-protein] C-acyltransferase (decarboxylating) (EC 2.3.1.179, 2.3.1.41), encoded by QQQ91726_1 or QQQ92462_1 or QQQ93855_1 or QQQ93861_1 or QQQ93883_1 or QQQ93919_1.
- NADP + D-3-Hydroxyhexanoyl-[acp] <=> H+ + NADPH + 3-Oxohexanoyl-[acp] in the cytosol. (3R)-3-Hydroxyhexanoyl-[acyl-carrier-protein]:NADP+ oxidoreductase (EC 2.3.1.86), encoded by QQQ91726_1 or QQQ92461_1.
- H+ + Hexanoyl-ACP + Malonyl-acyl-carrierprotein- => CO2 + 3-oxooctanoyl-acp + ACP in the cytosol. hexanoyl-[acyl-carrier protein]:malonyl-[acyl-carrier-protein] C-acyltransferase (decarboxylating) (EC 2.3.1.179, 2.3.1.41), encoded by QQQ91726_1 or QQQ92462_1 or QQQ93855_1 or QQQ93861_1 or QQQ93883_1 or QQQ93919_1.
- NADP + (R)-3-Hydroxyoctanoyl-[acyl-carrier protein] <=> H+ + NADPH + 3-oxooctanoyl-acp in the cytosol. (3R)-3-Hydroxyoctanoyl-[acyl-carrier-protein]:NADP+ oxidoreductase (EC 2.3.1.86), encoded by QQQ91726_1 or QQQ92461_1.
- H+ + Malonyl-acyl-carrierprotein- + cis-dec-3-enoyl-[acyl-carrier protein] => CO2 + ACP + 3-oxo-cis-dodec-5-enoyl-[acyl-carrier protein] in the cytosol. 3-oxoacyl-[acyl-carrier-protein] synthase (n-C12:1) (EC 2.3.1.179, 2.3.1.41), encoded by QQQ92462_1.
- H+ + NADPH + 3-oxo-cis-dodec-5-enoyl-[acyl-carrier protein] <=> NADP + (R)-3-hydroxy-cis-dodec-5-enoyl-[acyl-carrier protein] in the cytosol. 3-oxoacyl-[acyl-carrier-protein] reductase (n-C12:1) (EC 1.1.1.100), encoded by QQQ92461_1.
- (R)-3-hydroxy-cis-dodec-5-enoyl-[acyl-carrier protein] => H2O + trans-3-cis-5-dodecenoyl-[acyl-carrier protein] in the cytosol. 3-hydroxyacyl-[acyl-carrier-protein] dehydratase (n-C12:1) (EC 4.2.1.59, 4.2.1.58, 4.2.1.60, 4.2.1.61), no gene assigned.
- H+ + NADH + trans-3-cis-5-dodecenoyl-[acyl-carrier protein] <=> NAD + cis-dodec-5-enoyl-[acyl-carrier protein] in the cytosol. enoyl-[acyl-carrier-protein] reductase (NADH) (n-C12:1) (EC 1.3.1.9), encoded by QQQ93927_1.
- H+ + Malonyl-acyl-carrierprotein- + cis-dodec-5-enoyl-[acyl-carrier protein] => CO2 + ACP + 3-oxo-cis-myristol-7-eoyl-[acyl-carrier protein] in the cytosol. 3-oxoacyl-[acyl-carrier-protein] synthase (n-C14:1) (EC 2.3.1.179, 2.3.1.41), encoded by QQQ92462_1.
- H+ + NADPH + 3-oxo-cis-myristol-7-eoyl-[acyl-carrier protein] <=> NADP + (R)-3-hydroxy-cis-myristol-7-eoyl-[acyl-carrier protein] in the cytosol. 3-oxoacyl-[acyl-carrier-protein] reductase (n-C14:1) (EC 1.1.1.100), encoded by QQQ92461_1.
- (R)-3-hydroxy-cis-myristol-7-eoyl-[acyl-carrier protein] => H2O + trans-3-cis-7-myristoleoyl-[acyl-carrier protein] in the cytosol. 3-hydroxyacyl-[acyl-carrier-protein] dehydratase (n-C14:1) (EC 4.2.1.59, 4.2.1.58, 4.2.1.60, 4.2.1.61), no gene assigned.
- H+ + NADH + trans-3-cis-7-myristoleoyl-[acyl-carrier protein] <=> NAD + Tetradecenoyl-ACP in the cytosol. enoyl-[acyl-carrier-protein] reductase (NADH) (n-C14:1) (EC 1.3.1.9), encoded by QQQ93927_1.
- H+ + Malonyl-acyl-carrierprotein- + Tetradecenoyl-ACP => CO2 + ACP + 3-oxo-cis-palm-9-eoyl-[acyl-carrier protein] in the cytosol. 3-oxoacyl-[acyl-carrier-protein] synthase (n-C16:1) (EC 2.3.1.179, 2.3.1.41), encoded by QQQ92462_1.
- H+ + NADPH + 3-oxo-cis-palm-9-eoyl-[acyl-carrier protein] <=> NADP + (R)-3-hydroxy-cis-palm-9-eoyl-[acyl-carrier protein] in the cytosol. 3-oxoacyl-[acyl-carrier-protein] reductase (n-C16:1) (EC 1.1.1.100), encoded by QQQ92461_1.
- (R)-3-hydroxy-cis-palm-9-eoyl-[acyl-carrier protein] => H2O + trans-3-cis-9-palmitoleoyl-[acyl-carrier protein] in the cytosol. 3-hydroxyacyl-[acyl-carrier-protein] dehydratase (n-C16:1) (EC 4.2.1.59, 4.2.1.58, 4.2.1.60, 4.2.1.61), no gene assigned.
- H+ + NADH + trans-3-cis-9-palmitoleoyl-[acyl-carrier protein] <=> NAD + Hexadecenoyl-ACP in the cytosol. enoyl-[acyl-carrier-protein] reductase (NADH) (n-C16:1) (EC 1.3.1.9), encoded by QQQ93927_1.
- H+ + Malonyl-acyl-carrierprotein- + Hexadecenoyl-ACP => CO2 + ACP + 3-oxo-cis-vacc-11-enoyl-[acyl-carrier protein] in the cytosol. 3-oxoacyl-[acyl-carrier-protein] synthase (n-C18:1) (EC 2.3.1.179, 2.3.1.41), encoded by QQQ92462_1.
- H+ + NADPH + 3-oxo-cis-vacc-11-enoyl-[acyl-carrier protein] <=> NADP + (R)-3-hydroxy-cis-vacc-11-enoyl-[acyl-carrier protein] in the cytosol. 3-oxoacyl-[acyl-carrier-protein] reductase (n-C18:1) (EC 1.1.1.100), encoded by QQQ92461_1.
- (R)-3-hydroxy-cis-vacc-11-enoyl-[acyl-carrier protein] => H2O + trans-3-cis-11-vacceoyl-[acyl-carrier protein] in the cytosol. 3-hydroxyacyl-[acyl-carrier-protein] dehydratase (n-C18:1) (EC 4.2.1.59, 4.2.1.58, 4.2.1.60, 4.2.1.61), no gene assigned.
- H+ + NADH + trans-3-cis-11-vacceoyl-[acyl-carrier protein] <=> NAD + Octadecenoyl-ACP in the cytosol. enoyl-[acyl-carrier-protein] reductase (NADH) (n-C18:1) (EC 1.3.1.9), encoded by QQQ93927_1.
- H+ + Malonyl-acyl-carrierprotein- + Palmitoyl-ACP => CO2 + ACP + 3-Oxooctadecanoyl-[acyl-carrier protein] in the cytosol. 3-oxoacyl-[acyl-carrier-protein] synthase (n-C18:0) (EC 2.3.1.179, 2.3.1.41), encoded by QQQ92462_1.
- H+ + NADPH + 3-Oxooctadecanoyl-[acyl-carrier protein] <=> NADP + R-3-Hydroxyoctadecanoyl-acyl-carrierprotein- in the cytosol. 3-oxoacyl-[acyl-carrier-protein] reductase (n-C18:0) (EC 1.1.1.100), encoded by QQQ92461_1.
- R-3-Hydroxyoctadecanoyl-acyl-carrierprotein- => H2O + trans-octadec-2-enoyl-[acyl-carrier protein] in the cytosol. 3-hydroxyacyl-[acyl-carrier-protein] dehydratase (n-C18:0) (EC 4.2.1.59, 4.2.1.58, 4.2.1.60, 4.2.1.61), no gene assigned.
- 12 H+ + 8 NADPH + 4 Malonyl-acyl-carrierprotein- + Iso-C6:0 ACP => 4 H2O + 4 CO2 + 8 NADP + 4 ACP + Iso-C14:0 ACP in the cytosol. b-ketoacyl synthetase (Iso-C14:0) (EC 2.3.1.179, 2.3.1.41), encoded by QQQ92462_1.
- 12 H+ + 8 NADPH + 4 Malonyl-acyl-carrierprotein- + Iso-C7:0 ACP => 4 H2O + 4 CO2 + 8 NADP + 4 ACP + iso-C15:0 ACP in the cytosol. b-ketoacyl synthetase (Iso-C15:0) (EC 2.3.1.179, 2.3.1.41), encoded by QQQ92462_1.
- 15 H+ + 10 NADPH + 5 Malonyl-acyl-carrierprotein- + Fatty Acid (n-C5:0 ACP) => 5 H2O + 5 CO2 + 10 NADP + 5 ACP + pentadecanoyl-ACP (n-C15:0ACP) in the cytosol. b-ketoacyl synthetase (C15:0) (EC 2.3.1.179, 2.3.1.41), encoded by QQQ92462_1.
- 15 H+ + 10 NADPH + 5 Malonyl-acyl-carrierprotein- + Iso-C6:0 ACP => 5 H2O + 5 CO2 + 10 NADP + 5 ACP + Iso-C16:0 ACP in the cytosol. b-ketoacyl synthetase (Iso-C16:0) (EC 2.3.1.179, 2.3.1.41), encoded by QQQ92462_1.
- 18 H+ + 12 NADPH + 6 Malonyl-acyl-carrierprotein- + Fatty Acid (n-C5:0 ACP) => 6 H2O + 6 CO2 + 12 NADP + 6 ACP + heptadecanoyl-ACP (n-C17:0ACP) in the cytosol. b-ketoacyl synthetase (C17:0) (EC 2.3.1.179, 2.3.1.41), encoded by QQQ92462_1.
- H+ + Malonyl-acyl-carrierprotein- => CO2 + Acetyl-ACP in the cytosol. MALONYL-ACPDECARBOX-RXN (EC 2.3.1.179, 2.3.1.41), encoded by QQQ92462_1.
- (R)-3-Hydroxybutanoyl-[acyl-carrier protein] => H2O + But-2-enoyl-[acyl-carrier protein] in the cytosol. (3R)-3-Hydroxybutanoyl-[acyl-carrier-protein] hydro-lyase (EC 4.2.1.59, 4.2.1.58, 4.2.1.60, 4.2.1.61), no gene assigned.
- H+ + NADH + But-2-enoyl-[acyl-carrier protein] => NAD + Butyryl-ACP in the cytosol. Butyryl-[acyl-carrier protein]:malonyl-CoA C-acyltransferase(decarboxylating, oxoacyl- and enoyl-reducing) (EC 1.3.1.9), encoded by QQQ91726_1 or QQQ93927_1.
- (R)-3-Hydroxyacyl-[acyl-carrier protein] <=> H2O + But-2-enoyl-[acyl-carrier protein] in the cytosol. 3-hydroxyacyl-[acyl-carrier-protein] dehydratase (n-C4:0) (EC 4.2.1.59, 4.2.1.58, 4.2.1.60, 4.2.1.61), no gene assigned.
- D-3-Hydroxyhexanoyl-[acp] <=> H2O + (2E)-Hexenoyl-[acp] in the cytosol. (3R)-3-Hydroxybutanoyl-[acyl-carrier-protein] hydro-lyase (EC 2.3.1.86), encoded by QQQ91726_1.
- H+ + NADH + (2E)-Hexenoyl-[acp] => NAD + Hexanoyl-ACP in the cytosol. Hexanoyl-[acyl-carrier protein]:malonyl-CoA C-acyltransferase(decarboxylating, oxoacyl- and enoyl-reducing) (EC 1.3.1.9), encoded by QQQ91726_1 or QQQ93927_1.
- R-3-hydroxypalmitoyl-acyl-carrierprotein- <=> H2O + (2E)-Hexadecenoyl-[acp] in the cytosol. (3R)-3-Hydroxypalmitoyl-[acyl-carrier-protein] hydro-lyase (EC 2.3.1.86), encoded by QQQ91726_1.
- H+ + NADH + (2E)-Hexadecenoyl-[acp] => NAD + hexadecanoyl-acp in the cytosol. Hexadecanoyl-[acyl-carrier protein]:malonyl-CoA C-acyltransferase(decarboxylating, oxoacyl- and enoyl-reducing) (EC 1.3.1.9), encoded by QQQ91726_1 or QQQ93927_1.
- H+ + NADH + (2E)-Hexadecenoyl-[acp] => NAD + Palmitoyl-ACP in the cytosol. trans hexadecenoyl-[acp] reductase (EC 1.3.1.9), encoded by QQQ93927_1.
- (R)-3-Hydroxyoctanoyl-[acyl-carrier protein] => H2O + (2E)-Octenoyl-[acp] in the cytosol. (3R)-3-Hydroxybutanoyl-[acyl-carrier-protein] hydro-lyase (EC 2.3.1.86), encoded by QQQ91726_1.
- H+ + NADH + (2E)-Octenoyl-[acp] => NAD + Octanoyl-ACP in the cytosol. Octanoyl-[acyl-carrier protein]:malonyl-CoA C-acyltransferase(decarboxylating, oxoacyl- and enoyl-reducing) (EC 1.3.1.9), encoded by QQQ91726_1 or QQQ93927_1.
- HMA <=> H2O + (2E)-Tetradecenoyl-[acp] in the cytosol. (3R)-3-Hydroxypalmitoyl-[acyl-carrier-protein] hydro-lyase (EC 2.3.1.86), encoded by QQQ91726_1.
- H+ + NADH + (2E)-Tetradecenoyl-[acp] => NAD + Myristoyl-ACP in the cytosol. Tetradecanoyl-[acyl-carrier protein]:malonyl-CoA C-acyltransferase(decarboxylating, oxoacyl- and enoyl-reducing) (EC 1.3.1.9), encoded by QQQ91726_1 or QQQ93927_1.
- H+ + NADH + trans-2,3-Dehydroacyl-[acyl-carrier protein] => NAD + Acyl-[acyl-carrier protein] in the cytosol. acyl-[acyl-carrier-protein]:NAD+ oxidoreductase (EC 1.3.1.9), encoded by QQQ93927_1.
- S-Adenosyl-L-methionine + Phospholipid olefinic fatty acid => H+ + S-Adenosyl-homocysteine + Phospholipid cyclopropane fatty acid in the cytosol. S-Adenosyl-L-methionine:unsaturated-phospholipid methyltransferase (cyclizing) (EC 2.1.1.79), encoded by QQQ95568_1.
- R-3-hydroxypalmitoyl-acyl-carrierprotein- <=> H2O + 2-Hexadecenoyl-[acyl-carrier protein] in the cytosol. (3R)-3-Hydroxypalmitoyl-[acyl-carrier protein] hydro-lyase (EC 4.2.1.59, 4.2.1.58, 4.2.1.60, 4.2.1.61), no gene assigned.
- H+ + NADH + (2E)-Octadecenoyl-[acp] => NAD + Stearoyl-[acyl-carrier protein] in the cytosol. rxn07579 (EC 1.3.1.9), encoded by QQQ93927_1.
- 2 S-Adenosyl-L-methionine + phosphatidylethanolamine dihexadec-9enoyl => 3 H+ + 2 S-Adenosyl-homocysteine + cyclopropane phosphatidylethanolamine dihexadec-9,10-cyclo-anoyl in the cytosol. cyclopropane fatty acid synthase (Phosphatidylethanolamine, n-C16:0) (EC 2.1.1.79), encoded by QQQ95568_1.
- 2 S-Adenosyl-L-methionine + Phosphatidylglycerol dihexadec-9-enoyl => 2 H+ + 2 S-Adenosyl-homocysteine + cyclopropane phosphatidylglycerol dihexadec-9,10-cyclo-anoyl in the cytosol. cyclopropane fatty acid synthase (Phosphatidylglycerol, n-C16:0) (EC 2.1.1.79), encoded by QQQ95568_1.
- 2 S-Adenosyl-L-methionine + phosphatidylethanolamine dioctadec-11-enoyl => 3 H+ + 2 S-Adenosyl-homocysteine + cyclopropane phosphatidylethanolamine dioctadec-11,12-cyclo-anoyl in the cytosol. cyclopropane fatty acid synthase (Phosphatidylethanolamine, n-C18:0) (EC 2.1.1.79), encoded by QQQ95568_1.
- 2 S-Adenosyl-L-methionine + Phosphatidylglycerol dioctadec-11-enoyl => 2 H+ + 2 S-Adenosyl-homocysteine + cyclopropane phosphatidylglycerol dioctadec-11,12-cyclo-anoyl in the cytosol. cyclopropane fatty acid synthase (Phosphatidylglycerol, n-C18:0) (EC 2.1.1.79), encoded by QQQ95568_1.
- 4 H+ + ATP + H2CO3 + Butyryl-CoA => Phosphate + ADP + Ethylmalonyl-CoA in the cytosol. butanoyl-CoA:carbon-dioxide ligase (ADP-forming) (EC 6.4.1.3), encoded by QQQ92897_1.